# Metabolic pathways - Serratia sp. FS14 (part 8 of 10)
KEGG pathway serf01100
Organism: Serratia sp. FS14 (Prokaryotes > Bacteria > Enterobacteria > Serratia)
Derived from the reference map by orthology, which does not show that the pathway is active here.

Further reactions
* Methanesulfonic acid <=> Sulfite. Methanesulfonic acid + Reduced FMN + Oxygen <=> FMN + Sulfite + H2O + Formaldehyde (R10206, EC 1.14.14.34, 1.14.14.5). Catalysed by FMN reductase: L085_19870; alkanesulfonate monooxygenase: L085_12605, L085_19880.
* L-Methionine <=> Methanethiol. L-Methionine + H2O <=> Methanethiol + Ammonia + 2-Oxobutanoate (R00654, EC 4.4.1.11). Catalysed by methionine-gamma-lyase: L085_00335.
* L-Methionine <=> L-Methionine S-oxide. L-Methionine + Thioredoxin disulfide + H2O <=> L-Methionine S-oxide + Thioredoxin (R02025, EC 1.8.4.14). Catalysed by L-methionine (R)-S-oxide reductase: L085_18110.
* Cob(I)yrinate a,c diamide <=> Adenosyl cobyrinate a,c diamide. Cob(I)yrinate a,c diamide + ATP <=> Adenosyl cobyrinate a,c diamide + Triphosphate (R05220, EC 2.5.1.17). Catalysed by cob(I)alamin adenosyltransferase: L085_15445.
* 1-(5'-Phosphoribosyl)-5-amino-4-imidazolecarboxamide <=> 5-Amino-4-imidazolecarboxyamide. 1-(5'-Phosphoribosyl)-5-amino-4-imidazolecarboxamide + Diphosphate <=> 5-Amino-4-imidazolecarboxyamide + 5-Phospho-alpha-D-ribose 1-diphosphate (R04378, EC 2.4.2.7). Catalysed by adenine phosphoribosyltransferase: L085_23185.
* IMP <=> Inosine. ATP + Inosine <=> ADP + IMP (R01131, EC 2.7.1.73). Catalysed by inosine kinase: L085_23135.
* Inosine <=> Hypoxanthine. Inosine + H2O <=> Hypoxanthine + D-Ribose (R01770, EC 3.2.2.2). Catalysed by inosine/uridine nucleosidase: L085_06410.
* Hypoxanthine <=> Deoxyinosine. Deoxyinosine + Orthophosphate <=> Hypoxanthine + 2-Deoxy-D-ribose 1-phosphate (R02748, EC 2.4.2.1). Catalysed by purine-nucleoside phosphorylase: L085_07105; purine-nucleoside phosphorylase: L085_00985.
* IMP <=> Hypoxanthine. IMP + Diphosphate <=> Hypoxanthine + 5-Phospho-alpha-D-ribose 1-diphosphate (R01132, EC 2.4.2.8). Catalysed by hypoxanthine phosphoribosyltransferase: L085_07970.
* IMP <=> GMP. IMP + Ammonia + NADP+ <=> GMP + NADPH + H+ (R01134, EC 1.7.1.7). Catalysed by GMP reductase: L085_00450.
* 3-Methyl-2-oxobutanoic acid <=> L-Valine. L-Valine + Pyruvate <=> 3-Methyl-2-oxobutanoic acid + L-Alanine (R01215, EC 2.6.1.66). Catalysed by valine--pyruvate aminotransferase: avtA (L085_04665); alanine-synthesizing transaminase: L085_11585.
* 2-Oxobutanoate <=> Propanoyl-CoA. 2-Oxobutanoate + CoA <=> Propanoyl-CoA + Formate (R06987, EC 2.3.1.54). Catalysed by formate C-acetyltransferase: L085_20055.
* D-Fructose <=> D-Fructose 6-phosphate. ATP + D-Fructose <=> ADP + D-Fructose 6-phosphate (R00760, EC 2.7.1.4). Catalysed by fructokinase: L085_07205, L085_23595.
* D-Fructose 1-phosphate <=> Glycerone phosphate. D-Fructose 1-phosphate <=> Glycerone phosphate + D-Glyceraldehyde (R02568, EC 4.1.2.13). Catalysed by fructose-bisphosphate aldolase, class II: L085_08265; fructose-bisphosphate aldolase, class I: L085_10235.
* D-Fructose 1-phosphate <=> D-Fructose 1,6-bisphosphate. ATP + D-Fructose 1-phosphate <=> ADP + D-Fructose 1,6-bisphosphate (R13203, EC 2.7.1.56). Catalysed by 1-phosphofructokinase: fruK (L085_12030).
* D-Mannose <=> D-Mannose 6-phosphate. Protein N(pi)-phospho-L-histidine + D-Mannose <=> Protein histidine + D-Mannose 6-phosphate (R02630, EC 2.7.1.191). Catalysed by mannose PTS system EIIC component: L085_14645; mannose PTS system EIID component: L085_14640.
* D-Fructose <=> D-Fructose 1-phosphate. Protein N(pi)-phospho-L-histidine + D-Fructose <=> Protein histidine + D-Fructose 1-phosphate (R03232, EC 2.7.1.202). Catalysed by fructose PTS system EIIBC or EIIC component: L085_12035.
* alpha-D-Glucose <=> beta-D-Glucose (R01602, EC 5.1.3.3). Catalysed by aldose 1-epimerase: L085_22160.
* beta-D-Glucose <=> beta-D-Glucose 6-phosphate. ATP + beta-D-Glucose <=> ADP + beta-D-Glucose 6-phosphate (R01600, EC 2.7.1.2). Catalysed by glucokinase: glk.
* alpha-D-Glucose 6-phosphate <=> alpha-D-Glucose. Protein N(pi)-phospho-L-histidine + D-Glucose <=> Protein histidine + alpha-D-Glucose 6-phosphate (R02738, EC 2.7.1.199). Catalysed by sugar PTS system EIIA component: L085_10880; glucose PTS system EIICB or EIICBA component: L085_19145; maltose/glucose PTS system EIICB component: L085_17350, L085_20190.
* CTP <=> CMP. CTP + H2O <=> CMP + Diphosphate (R00515, EC 3.6.1.65, 3.6.1.9, 3.6.1.-). Catalysed by nucleoside triphosphate diphosphatase: mazG; nucleoside triphosphate pyrophosphatase: L085_06375; (d)CTP diphosphatase: L085_15165.
* CMP <=> Cytosine. CMP + H2O <=> Cytosine + D-Ribose 5-phosphate (R00510, EC 3.2.2.10). Catalysed by pyrimidine/purine-5'-nucleotide nucleosidase: L085_09080.
* CMP <=> Cytidine. CMP + H2O <=> Cytidine + Orthophosphate (R00511, EC 3.1.3.5). Catalysed by 5'-nucleotidase: L085_01565; 5'-nucleotidase: L085_22485; 5'/3'-nucleotidase: surE; 5'-nucleotidase / UDP-sugar diphosphatase: ushA.
* Cytidine <=> Uridine. Cytidine + H2O <=> Uridine + Ammonia (R01878, EC 3.5.4.5). Catalysed by cytidine deaminase: L085_20740.
* Uridine <=> Uracil. Uridine + H2O <=> Uracil + D-Ribose (R01080, EC 3.2.2.3). Catalysed by pyrimidine-specific ribonucleoside hydrolase: rihA (L085_22555); inosine/uridine nucleosidase: L085_06410.
* Uracil <=> Cytosine. Cytosine + H2O <=> Uracil + Ammonia (R00974, EC 3.5.4.1). Catalysed by cytosine/creatinine deaminase: L085_03000.
* Cytidine <=> Cytosine. Cytidine + H2O <=> Cytosine + D-Ribose (R02137, EC 3.2.2.8). Catalysed by pyrimidine-specific ribonucleoside hydrolase: rihA.
* Cytidine <=> Cytosine. Cytidine + Orthophosphate <=> Cytosine + alpha-D-Ribose 1-phosphate (R02296, EC 2.4.2.2). Catalysed by purine/pyrimidine-nucleoside phosphorylase: L085_23605.
* CMP <=> Cytidine. ATP + Cytidine <=> ADP + CMP (R00513, EC 2.7.1.48). Catalysed by uridine kinase: L085_20700.
* CMP <=> Cytidine. UTP + Cytidine <=> UDP + CMP (R00516). Catalysed by uridine kinase: L085_20700.
* CMP <=> Cytidine. GTP + Cytidine <=> GDP + CMP (R00517, EC 2.7.1.48). Catalysed by uridine kinase: L085_20700.
* CMP <=> Cytidine. dATP + Cytidine <=> dADP + CMP (R01548). Catalysed by uridine kinase: L085_20700.
* CMP <=> Cytidine. dGTP + Cytidine <=> dGDP + CMP (R02091). Catalysed by uridine kinase: L085_20700.
* CMP <=> Cytidine. dCTP + Cytidine <=> dCDP + CMP (R02371). Catalysed by uridine kinase: L085_20700.
* CMP <=> Cytidine. dUTP + Cytidine <=> dUDP + CMP (R02372). Catalysed by uridine kinase: L085_20700.
* CDP <=> CMP. ATP + CMP <=> ADP + CDP (R00512, EC 2.7.4.25). Catalysed by CMP/dCMP kinase: cmk (L085_20025).
* dCTP <=> dCMP. dCTP + H2O <=> dCMP + Diphosphate (R01668, EC 3.6.1.65). Catalysed by (d)CTP diphosphatase: L085_15165.
* dCTP <=> dUTP. dCTP + H2O <=> dUTP + Ammonia (R02325, EC 3.5.4.13). Catalysed by dCTP deaminase: dcd (L085_20695).
* dUDP <=> dUMP. ATP + dUMP <=> ADP + dUDP (R02098, EC 2.7.4.9). Catalysed by dTMP kinase: tmk.
* dUTP <=> UTP. UTP + Formate <=> dUTP + CO2 + H2O (R11635, EC 1.1.98.6). Catalysed by ribonucleoside-triphosphate reductase (formate): L085_01725.
* CTP <=> dCTP. CTP + Formate <=> dCTP + CO2 + H2O (R11636, EC 1.1.98.6). Catalysed by ribonucleoside-triphosphate reductase (formate): L085_01725.
* L-Serine <=> D-Serine (R00589, EC 5.1.1.10). Catalysed by amino-acid racemase: L085_11035.
* D-Serine <=> Pyruvate. D-Serine <=> Pyruvate + Ammonia (R00221, EC 4.3.1.18). Catalysed by D-serine dehydratase: L085_16215.
* L-Serine <=> Dehydroalanine. L-Serine <=> Dehydroalanine + H2O (R00590, EC 4.3.1.17). Catalysed by L-serine dehydratase: L085_14670, L085_20350.
* L-Serine <=> L-Cysteine. L-Serine + Hydrogen sulfide <=> L-Cysteine + H2O (R00891, EC 4.2.1.22). Catalysed by cystathionine beta-synthase: L085_20420.
* L-Serine <=> 5,10-Methylenetetrahydromethanopterin. L-Serine + 5,6,7,8-Tetrahydromethanopterin <=> 5,10-Methylenetetrahydromethanopterin + Glycine + H2O (R09099, EC 2.1.2.1). Catalysed by glycine hydroxymethyltransferase: glyA.
* D-Glycerate <=> 2-Hydroxy-3-oxopropanoate. D-Glycerate + NAD+ <=> 2-Hydroxy-3-oxopropanoate + NADH + H+ (R01745, EC 1.1.1.60). Catalysed by 2-hydroxy-3-oxopropionate reductase: L085_22985.
* D-Glycerate <=> 2-Hydroxy-3-oxopropanoate. D-Glycerate + NADP+ <=> 2-Hydroxy-3-oxopropanoate + NADPH + H+ (R01747, EC 1.1.1.60). Catalysed by 2-hydroxy-3-oxopropionate reductase: L085_22985.
* Chitin <=> N-Acetyl-D-glucosamine. Chitin + H2O <=> N-Acetyl-D-glucosamine + Chitin (R01206, EC 3.2.1.14). Catalysed by chitinase: L085_05105, L085_10730, L085_15120, L085_22490.
* Chitin <=> Chitobiose. Chitin + H2O <=> Chitobiose + Chitin (R02334, EC 3.2.1.14). Catalysed by chitinase: L085_05105, L085_10730, L085_15120, L085_22490.
* Chitobiose <=> N-Acetyl-D-glucosamine. Chitobiose + H2O <=> 2 N-Acetyl-D-glucosamine (R00022, EC 3.2.1.52). Catalysed by beta-N-acetylhexosaminidase: L085_17270, L085_19090; hexosaminidase: L085_01690, L085_22445.
* Uroporphyrinogen I <=> Coproporphyrinogen I. Uroporphyrinogen I <=> Coproporphyrinogen I + 4 CO2 (R04972, EC 4.1.1.37). Catalysed by uroporphyrinogen decarboxylase: L085_05850.
* Heme <=> Heme O. Heme + H2O + trans,trans-Farnesyl diphosphate <=> Heme O + Diphosphate (R07411, EC 2.5.1.141). Catalysed by heme o synthase: L085_23405.
* Hydroxyproline <=> L-1-Pyrroline-3-hydroxy-5-carboxylate. Hydroxyproline + NAD+ <=> L-1-Pyrroline-3-hydroxy-5-carboxylate + NADH + H+ (R03291, EC 1.5.1.2). Catalysed by pyrroline-5-carboxylate reductase: L085_07835.
* Hydroxyproline <=> L-1-Pyrroline-3-hydroxy-5-carboxylate. Hydroxyproline + NADP+ <=> L-1-Pyrroline-3-hydroxy-5-carboxylate + NADPH + H+ (R03293, EC 1.5.1.2). Catalysed by pyrroline-5-carboxylate reductase: L085_07835.
* alpha-D-Ribose 1-phosphate <=> D-Ribose 5-phosphate (R01057, EC 5.4.2.2, 5.4.2.7). Catalysed by phosphoglucomutase: L085_22415; phosphopentomutase: L085_00990.
* UMP <=> UTP. UTP + H2O <=> UMP + Diphosphate (R00662, EC 3.6.1.9, 3.6.1.-). Catalysed by nucleoside triphosphate diphosphatase: mazG; nucleoside triphosphate pyrophosphatase: L085_06375; UTP pyrophosphatase: L085_06830.
* UMP <=> Uridine. UMP + H2O <=> Uridine + Orthophosphate (R00963, EC 3.1.3.5). Catalysed by 5'-nucleotidase: L085_01565; 5'-nucleotidase: L085_22485; 5'/3'-nucleotidase: surE; 5'-nucleotidase / UDP-sugar diphosphatase: ushA.
* UMP <=> Uracil. UMP + Diphosphate <=> Uracil + 5-Phospho-alpha-D-ribose 1-diphosphate (R00966, EC 2.4.2.9). Catalysed by uracil phosphoribosyltransferase: upp (L085_10485).
* UMP <=> Uridine. UTP + Uridine <=> UDP + UMP (R00967). Catalysed by uridine kinase: L085_20700.
* UMP <=> Uridine. GTP + Uridine <=> GDP + UMP (R00968, EC 2.7.1.48). Catalysed by uridine kinase: L085_20700.
* UMP <=> Uridine. ITP + Uridine <=> IDP + UMP (R00970). Catalysed by uridine kinase: L085_20700.
* UMP <=> Uridine. dGTP + Uridine <=> dGDP + UMP (R01880). Catalysed by uridine kinase: L085_20700.
* UMP <=> Uridine. dTTP + Uridine <=> dTDP + UMP (R02097). Catalysed by uridine kinase: L085_20700.
* UMP <=> Uridine. dCTP + Uridine <=> dCDP + UMP (R02327). Catalysed by uridine kinase: L085_20700.
* UMP <=> Uridine. dUTP + Uridine <=> dUDP + UMP (R02332). Catalysed by uridine kinase: L085_20700.
* UMP <=> Uracil. UMP + H2O <=> Uracil + D-Ribose 5-phosphate (R12955, EC 3.2.2.10). Catalysed by pyrimidine/purine-5'-nucleotide nucleosidase: L085_09080.
* Riboflavin <=> FMN. FMN + H2O <=> Riboflavin + Orthophosphate (R00548, EC 3.1.3.102, 3.1.3.2). Catalysed by acid phosphatase (class A): L085_04630; FMN hydrolase / 5-amino-6-(5-phospho-D-ribitylamino)uracil phosphatase: L085_05345.
* Thiamin diphosphate <=> Thiamin monophosphate. Thiamin diphosphate + H2O <=> Thiamin monophosphate + Orthophosphate (R00615, EC 3.6.1.-). Catalysed by ribosome biogenesis GTPase / thiamine phosphate phosphatase: L085_02265.
* Thiamin diphosphate <=> Thiamin triphosphate. Thiamin diphosphate + ADP <=> Thiamin triphosphate + AMP (R11319, EC 2.7.4.3). Catalysed by adenylate kinase: adk.
* 1-Phosphatidyl-D-myo-inositol <=> Inositol 1-phosphate. 1-Phosphatidyl-D-myo-inositol + H2O <=> Inositol 1-phosphate + 1,2-Diacyl-sn-glycerol (R03332, EC 3.1.4.3). Catalysed by phospholipase C: L085_07240.
* Inositol 1-phosphate <=> myo-Inositol. Inositol 1-phosphate + H2O <=> myo-Inositol + Orthophosphate (R01185, EC 3.1.3.25). Catalysed by myo-inositol-1(or 4)-monophosphatase: L085_09945, L085_16160.
* myo-Inositol <=> 2,4,6/3,5-Pentahydroxycyclohexanone. myo-Inositol + NAD+ <=> 2,4,6/3,5-Pentahydroxycyclohexanone + NADH + H+ (R01183, EC 1.1.1.18). Catalysed by myo-inositol 2-dehydrogenase / D-chiro-inositol 1-dehydrogenase: L085_03310.
* 2,4,6/3,5-Pentahydroxycyclohexanone <=> 3D-3,5/4-Trihydroxycyclohexane-1,2-dione. 2,4,6/3,5-Pentahydroxycyclohexanone <=> 3D-3,5/4-Trihydroxycyclohexane-1,2-dione + H2O (R02782, EC 4.2.1.44). Catalysed by inosose dehydratase: L085_03300, L085_18395.
* 3D-3,5/4-Trihydroxycyclohexane-1,2-dione <=> 5-Deoxy-D-glucuronate. 3D-3,5/4-Trihydroxycyclohexane-1,2-dione + H2O <=> 5-Deoxy-D-glucuronate (R08603, EC 3.7.1.22). Catalysed by 3D-(3,5/4)-trihydroxycyclohexane-1,2-dione acylhydrolase (decyclizing): L085_03315.
* 5-Deoxy-D-glucuronate <=> 2-Deoxy-5-keto-D-gluconic acid (R08503, EC 5.3.1.30). Catalysed by 5-deoxy-glucuronate isomerase: L085_03340.
* Menaquinone <=> Menaquinol. Menaquinone + H+ + NADH <=> Menaquinol + NAD+ (R02964, EC 1.6.5.2). Catalysed by NAD(P)H dehydrogenase (quinone): L085_23875; NAD(P)H dehydrogenase (quinone): L085_19655, L085_22725.
* 4-Hydroxybenzoate <=> 3,4-Dihydroxybenzoate. 4-Hydroxybenzoate + Oxygen + NADPH + H+ <=> 3,4-Dihydroxybenzoate + NADP+ + H2O (R01298, EC 1.14.13.2). Catalysed by p-hydroxybenzoate 3-monooxygenase: L085_16225.
* 2-Polyprenyl-6-methoxyphenol <=> 2-Polyprenyl-6-methoxy-1,4-benzoquinone. 2-Polyprenyl-6-methoxyphenol + Oxygen <=> 2-Polyprenyl-6-methoxy-1,4-benzoquinone + H2O (R08773, EC 1.14.13.-). Catalysed by 2-octaprenyl-6-methoxyphenol hydroxylase: L085_08350.
* 2-Polyprenyl-6-methoxy-1,4-benzoquinone <=> 2-Polyprenyl-3-methyl-6-methoxy-1,4-benzoquinone. 2-Polyprenyl-6-methoxy-1,4-benzoquinone + S-Adenosyl-L-methionine <=> 2-Polyprenyl-3-methyl-6-methoxy-1,4-benzoquinone + S-Adenosyl-L-homocysteine (R08774). Catalysed by demethylmenaquinone methyltransferase / 2-methoxy-6-polyprenyl-1,4-benzoquinol methylase: ubiE.
* 2-Polyprenyl-3-methyl-6-methoxy-1,4-benzoquinone <=> 2-Polyprenyl-3-methyl-5-hydroxy-6-methoxy-1,4-benzoquinone. 2-Polyprenyl-3-methyl-6-methoxy-1,4-benzoquinone + Reduced acceptor + Oxygen <=> 2-Polyprenyl-3-methyl-5-hydroxy-6-methoxy-1,4-benzoquinone + Acceptor + H2O (R08775, EC 1.14.13.-). Catalysed by 3-demethoxyubiquinol 3-hydroxylase: ubiF.
* Links Ubiquinol and Ubiquinone. 2 Ubiquinol + Oxygen + 4 H+ <=> 2 Ubiquinone + 2 H2O + 4 H+ (R11325, EC 7.1.1.7). Catalysed by cytochrome bd ubiquinol oxidase subunit I: L085_14440, L085_22265; cytochrome bd ubiquinol oxidase subunit II: L085_14435, L085_22260.
* Links Ubiquinol and Ubiquinone. 2 Ubiquinol + Oxygen + 8 H+ <=> 2 Ubiquinone + 2 H2O + 8 H+ (R11335, EC 7.1.1.3). Catalysed by cytochrome o ubiquinol oxidase subunit II: L085_23385; cytochrome o ubiquinol oxidase subunit I: L085_23390.
* L-Homocysteine <=> L-Methionine. S-Methyl-L-methionine + L-Homocysteine <=> 2 L-Methionine (R11063, EC 2.1.1.10). Catalysed by homocysteine S-methyltransferase: mmuM (L085_10770).
* meso-2,6-Diaminoheptanedioate <=> UDP-N-acetylmuramoyl-L-alanyl-gamma-D-glutamyl-meso-2,6-diaminopimelate. ATP + UDP-N-acetylmuramoyl-L-alanyl-D-glutamate + meso-2,6-Diaminoheptanedioate <=> ADP + Orthophosphate + UDP-N-acetylmuramoyl-L-alanyl-gamma-D-glutamyl-meso-2,6-diaminopimelate (R02788, EC 6.3.2.13). Catalysed by UDP-N-acetylmuramoyl-L-alanyl-D-glutamate--2,6-diaminopimelate ligase: murE (L085_00545).
* UDP-N-acetylmuramoyl-L-alanyl-gamma-D-glutamyl-meso-2,6-diaminopimelate <=> UDP-N-acetylmuramoyl-L-alanyl-D-glutamyl-6-carboxy-L-lysyl-D-alanyl-D-alanine. ATP + UDP-N-acetylmuramoyl-L-alanyl-gamma-D-glutamyl-meso-2,6-diaminopimelate + D-Alanyl-D-alanine <=> ADP + Orthophosphate + UDP-N-acetylmuramoyl-L-alanyl-D-glutamyl-6-carboxy-L-lysyl-D-alanyl-D-alanine (R04617, EC 6.3.2.10). Catalysed by UDP-N-acetylmuramoyl-tripeptide--D-alanyl-D-alanine ligase: murF (L085_00540).
* UDP-N-acetylmuramoyl-L-alanyl-D-glutamyl-6-carboxy-L-lysyl-D-alanyl-D-alanine <=> Undecaprenyl-diphospho-N-acetylmuramoyl-L-alanyl-D-glutamyl-meso-2,6-diaminopimeloyl-D-alanyl-D-alanine. UDP-N-acetylmuramoyl-L-alanyl-D-glutamyl-6-carboxy-L-lysyl-D-alanyl-D-alanine + di-trans,poly-cis-Undecaprenyl phosphate <=> UMP + Undecaprenyl-diphospho-N-acetylmuramoyl-L-alanyl-D-glutamyl-meso-2,6-diaminopimeloyl-D-alanyl-D-alanine (R05630, EC 2.7.8.13). Catalysed by phospho-N-acetylmuramoyl-pentapeptide-transferase: mraY (L085_00535).
* Undecaprenyl-diphospho-N-acetylmuramoyl-L-alanyl-D-glutamyl-meso-2,6-diaminopimeloyl-D-alanyl-D-alanine <=> Undecaprenyl-diphospho-N-acetylmuramoyl-(N-acetylglucosamine)-L-alanyl-D-glutamyl-meso-2,6-diaminopimeloyl-D-alanyl-D-alanine. Undecaprenyl-diphospho-N-acetylmuramoyl-L-alanyl-D-glutamyl-meso-2,6-diaminopimeloyl-D-alanyl-D-alanine + UDP-N-acetyl-alpha-D-glucosamine <=> Undecaprenyl-diphospho-N-acetylmuramoyl-(N-acetylglucosamine)-L-alanyl-D-glutamyl-meso-2,6-diaminopimeloyl-D-alanyl-D-alanine + UDP (R05032, EC 2.4.1.227). Catalysed by UDP-N-acetylglucosamine--N-acetylmuramyl-(pentapeptide) pyrophosphoryl-undecaprenol N-acetylglucosamine transferase: murG (L085_00520).
* UDP-glucose <=> D-Glucose 1-phosphate. UDP-glucose + H2O <=> UMP + D-Glucose 1-phosphate (R00287, EC 3.6.1.9). Catalysed by nucleoside triphosphate diphosphatase: mazG.
* Sucrose <=> D-Glucose + D-Fructose. Sucrose + H2O <=> D-Fructose + D-Glucose (R00801, EC 3.2.1.20, 3.2.1.26). Catalysed by alpha-glucosidase: L085_10080, L085_23530; beta-fructofuranosidase: L085_07190, L085_18255.
* UDP-glucose <=> alpha,alpha'-Trehalose 6-phosphate. UDP-glucose + alpha-D-Glucose 6-phosphate <=> UDP + alpha,alpha'-Trehalose 6-phosphate (R02737, EC 2.4.1.15). Catalysed by trehalose 6-phosphate synthase: L085_01450.
* alpha,alpha'-Trehalose 6-phosphate <=> D-Glucose. H2O + alpha,alpha'-Trehalose 6-phosphate <=> D-Glucose + D-Glucose 6-phosphate (R00837, EC 3.2.1.93). Catalysed by trehalose-6-phosphate hydrolase: L085_01710.
* UDP-glucose <=> Cellulose. UDP-glucose + Cellulose <=> UDP + Cellulose (R02889, EC 2.4.1.12). Catalysed by cellulose synthase (UDP-forming): bcsA (L085_05160).
* Cellobiose <=> D-Glucose. Cellobiose + H2O <=> 2 D-Glucose (R00306, EC 3.2.1.21). Catalysed by beta-glucosidase: L085_21720.
* Cellodextrin <=> Cellobiose. Cellodextrin + (n-2) H2O <=> (n-2) D-Glucose + Cellobiose (R02887, EC 3.2.1.21). Catalysed by beta-glucosidase: L085_21720.
* beta-D-Glucoside <=> D-Glucose. beta-D-Glucoside + H2O <=> D-Glucose + ROH (R03527, EC 3.2.1.21). Catalysed by beta-glucosidase: L085_21720.
* 3-Dehydro-L-gulonate <=> 3-Dehydro-L-gulonate 6-phosphate. 3-Dehydro-L-gulonate + ATP <=> 3-Dehydro-L-gulonate 6-phosphate + ADP (R07127, EC 2.7.1.53). Catalysed by L-xylulokinase: L085_12200.
* L-Xylulose <=> L-Xylulose 5-phosphate. ATP + L-Xylulose <=> ADP + L-Xylulose 5-phosphate (R01901, EC 2.7.1.53). Catalysed by L-xylulokinase: L085_12200.
* O-Succinyl-L-homoserine <=> 2-Oxobutanoate. O-Succinyl-L-homoserine + H2O <=> 2-Oxobutanoate + Succinate + Ammonia (R00999, EC 2.5.1.48). Catalysed by cystathionine gamma-synthase: L085_03860.
* O-Succinyl-L-homoserine <=> L-Homocysteine. O-Succinyl-L-homoserine + Hydrogen sulfide <=> L-Homocysteine + Succinate (R01288, EC 2.5.1.48). Catalysed by cystathionine gamma-synthase: L085_03860.
* Indolepyruvate <=> Indole-3-acetaldehyde. Indolepyruvate <=> Indole-3-acetaldehyde + CO2 (R01974, EC 4.1.1.74). Catalysed by indolepyruvate decarboxylase: L085_11020, L085_12715, L085_13395.
* Phenylacetyl-CoA <=> Phenylacetic acid. Phenylacetyl-CoA + H2O <=> Phenylacetic acid + CoA (R09840, EC 3.1.2.-). Catalysed by acyl-CoA thioesterase: L085_13120.
* 3-Oxoadipyl-CoA <=> 3-Oxoadipate. Succinyl-CoA + 3-Oxoadipate <=> Succinate + 3-Oxoadipyl-CoA (R02990, EC 2.8.3.6). Catalysed by 3-oxoadipate CoA-transferase, alpha subunit: L085_12815; 3-oxoadipate CoA-transferase, beta subunit: L085_12810.
* 3,4-Dihydroxyphenylacetaldehyde <=> 3,4-Dihydroxyphenylacetate. 3,4-Dihydroxyphenylacetaldehyde + NAD+ + H2O <=> 3,4-Dihydroxyphenylacetate + NADH + H+ (R03300, EC 1.2.1.39). Catalysed by phenylacetaldehyde dehydrogenase: L085_23850.
* Formylanthranilate <=> Anthranilate. Formylanthranilate + H2O <=> Formate + Anthranilate (R00988, EC 3.5.1.9). Catalysed by arylformamidase: L085_13080, L085_16775.
* 3-Hydroxyanthranilate <=> Cinnavalininate. 2 3-Hydroxyanthranilate + 4 Oxygen <=> Cinnavalininate + 2 Superoxide + 2 Hydrogen peroxide + 2 H+ (R02670, EC 1.11.1.21, 1.11.1.6). Catalysed by catalase: L085_11745; catalase-peroxidase: L085_12430.
* Nicotinate D-ribonucleotide <=> Nicotinate. Nicotinate D-ribonucleotide + Diphosphate + ADP + Orthophosphate <=> Nicotinate + 5-Phospho-alpha-D-ribose 1-diphosphate + ATP + H2O + H+ (R01724, EC 6.3.4.21). Catalysed by nicotinate phosphoribosyltransferase: L085_19905.
* Nicotinate <=> Nicotinamide. Nicotinamide + H2O <=> Nicotinate + Ammonia (R01268, EC 3.5.1.19). Catalysed by nicotinamidase/pyrazinamidase: L085_15125.
* Nicotinate D-ribonucleotide <=> Deamino-NAD+. Deamino-NAD+ + H2O <=> AMP + Nicotinate D-ribonucleotide (R03004, EC 3.6.1.22, 3.6.1.9). Catalysed by NAD+ diphosphatase: nudC (L085_05845); nucleoside triphosphate diphosphatase: mazG.
* Nicotinate D-ribonucleotide <=> Nicotinate D-ribonucleoside. Nicotinate D-ribonucleotide + H2O <=> Nicotinate D-ribonucleoside + Orthophosphate (R03346, EC 3.1.3.5). Catalysed by 5'-nucleotidase: L085_01565; 5'-nucleotidase: L085_22485; 5'/3'-nucleotidase: surE; 5'-nucleotidase / UDP-sugar diphosphatase: ushA.
* Nicotinate D-ribonucleoside <=> Nicotinate. Nicotinate D-ribonucleoside + Orthophosphate <=> Nicotinate + alpha-D-Ribose 1-phosphate + H+ (R02295, EC 2.4.2.1). Catalysed by purine-nucleoside phosphorylase: L085_07105; purine-nucleoside phosphorylase: L085_00985.
* NAD+ <=> NADP+. ATP + NAD+ <=> ADP + NADP+ (R00104, EC 2.7.1.23). Catalysed by NAD+ kinase: ppnK (L085_09695).
* NAD+ <=> NADP+. NADPH + NAD+ <=> NADP+ + NADH (R00112, EC 1.6.1.1). Catalysed by NAD(P) transhydrogenase: L085_03790.
* NAD+ <=> Nicotinamide. NAD+ + Histone N6-acetyl-L-lysine + H2O <=> Nicotinamide + Histone-L-lysine + O-Acetyl-ADP-ribose + H+ (R10633, EC 2.3.1.286). Catalysed by NAD-dependent protein deacetylase/lipoamidase: L085_18630.
* NAD+ <=> Nicotinamide. NAD+ + Protein N6-acetyl-L-lysine + H2O <=> Nicotinamide + Protein lysine + O-Acetyl-ADP-ribose + H+ (R10634, EC 2.3.1.286). Catalysed by NAD-dependent protein deacetylase/lipoamidase: L085_18630.
* NAD+ <=> NADP+. NADPH + NAD+ + H+ <=> NADP+ + NADH + H+ (R13176, EC 7.1.1.1). Catalysed by proton-translocating NAD(P)+ transhydrogenase subunit alpha: pntA (L085_15855); proton-translocating NAD(P)+ transhydrogenase subunit beta: pntB (L085_15860).
* dGDP <=> dGTP. dGTP + Pyruvate <=> dGDP + Phosphoenolpyruvate (R01858, EC 2.7.1.40). Catalysed by pyruvate kinase: L085_14905, L085_17680.
* dGDP <=> dGMP. ATP + dGMP <=> ADP + dGDP (R02090, EC 2.7.4.8). Catalysed by guanylate kinase: gmk.
* dCDP <=> dCMP. ATP + dCMP <=> ADP + dCDP (R01665, EC 2.7.4.25). Catalysed by CMP/dCMP kinase: cmk.
* L-Alanine <=> D-Alanine (R00401, EC 5.1.1.1). Catalysed by alanine racemase: alr (L085_06135), L085_15040.
* Formate <=> CO2. Formate + NAD+ <=> H+ + CO2 + NADH (R00519, EC 1.17.1.9). Catalysed by formate dehydrogenase major subunit: L085_04795, L085_04800; formate dehydrogenase iron-sulfur subunit: L085_04805; formate dehydrogenase subunit gamma: L085_04810.
* Formate <=> Oxalate. Oxalate <=> Formate + CO2 (R00522, EC 4.1.1.2). Catalysed by oxalate decarboxylase: L085_17045.
* 4-Guanidinobutanoate <=> 4-Aminobutanoate. 4-Guanidinobutanoate + H2O <=> 4-Aminobutanoate + Urea (R01990, EC 3.5.3.7). Catalysed by guanidinobutyrase: L085_20470.
* L-Arginine <=> D-Arginine (R00567, EC 5.1.1.10). Catalysed by amino-acid racemase: L085_11035.
* Indole <=> L-Tryptophan. L-Serine + Indole <=> L-Tryptophan + H2O (R00674, EC 4.2.1.20). Catalysed by tryptophan synthase alpha chain: L085_15390; tryptophan synthase beta chain: L085_15395.
* 3-Dehydroshikimate <=> Shikimate. Shikimate + PQQ <=> 3-Dehydroshikimate + PQQH2 (R02415, EC 1.1.5.8). Catalysed by quinate dehydrogenase (quinone): L085_12765.
* Pyridoxal phosphate <=> Pyridoxamine phosphate. Pyridoxamine phosphate + H2O + Oxygen <=> Pyridoxal phosphate + Ammonia + Hydrogen peroxide (R00277, EC 1.4.3.5). Catalysed by pyridoxamine 5'-phosphate oxidase: L085_17525.
* Pyridoxamine phosphate <=> Pyridoxamine. ATP + Pyridoxamine <=> ADP + Pyridoxamine phosphate (R02493, EC 2.7.1.35). Catalysed by pyridoxine kinase: L085_15950, L085_17510.
* D-Glucono-1,5-lactone <=> D-Glucose. D-Glucose + Ubiquinone <=> D-Glucono-1,5-lactone + Ubiquinol (R06620, EC 1.1.5.2). Catalysed by quinoprotein glucose dehydrogenase: L085_13040.
* D-Gluconic acid <=> 6-Phospho-D-gluconate. ATP + D-Gluconic acid <=> ADP + 6-Phospho-D-gluconate (R01737, EC 2.7.1.12). Catalysed by gluconokinase: gntK (L085_03270), gntK (L085_05920).
* O-Phospho-L-serine <=> L-Cysteine. O-Phospho-L-serine + Hydrogen sulfide <=> L-Cysteine + Orthophosphate (R07274, EC 2.5.1.47). Catalysed by cysteine synthase: L085_10895, L085_23310.
* Thiamine <=> 5-(2-Hydroxyethyl)-4-methylthiazole + 4-Amino-5-hydroxymethyl-2-methylpyrimidine. Thiamine + H2O <=> 4-Amino-5-hydroxymethyl-2-methylpyrimidine + 5-(2-Hydroxyethyl)-4-methylthiazole + H+ (R02133, EC 3.5.99.2). Catalysed by thiaminase (transcriptional activator TenA): L085_12735.
* Thiamine <=> Thiamin monophosphate. ATP + Thiamine <=> ADP + Thiamin monophosphate (R02134, EC 2.7.1.89). Catalysed by thiamine kinase: L085_19095.
* 4-Amino-5-aminomethyl-2-methylpyrimidine <=> 4-Amino-5-hydroxymethyl-2-methylpyrimidine. 4-Amino-5-aminomethyl-2-methylpyrimidine + H2O <=> 4-Amino-5-hydroxymethyl-2-methylpyrimidine + Ammonia (R09993, EC 3.5.99.2). Catalysed by thiaminase (transcriptional activator TenA): L085_12735.
* Thymine <=> Thymidine. Thymidine + Orthophosphate <=> Thymine + 2-Deoxy-D-ribose 1-phosphate (R01570, EC 2.4.2.2, 2.4.2.4). Catalysed by thymidine phosphorylase: deoA (L085_00995); purine/pyrimidine-nucleoside phosphorylase: L085_23605.
* Thymidine <=> dTMP. ATP + Thymidine <=> ADP + dTMP (R01567, EC 2.7.1.21). Catalysed by thymidine kinase: L085_15220.
* dTTP <=> dTMP. dTTP + H2O <=> dTMP + Diphosphate (R11323, EC 3.6.1.9, 3.6.1.-). Catalysed by nucleoside triphosphate diphosphatase: mazG; nucleoside triphosphate pyrophosphatase: L085_06375.
* dTMP <=> Thymine. dTMP + H2O <=> Thymine + 2-Deoxy-D-ribose 1-phosphate (R12956, EC 3.2.2.10). Catalysed by pyrimidine/purine-5'-nucleotide nucleosidase: L085_09080.
* Thymidine <=> dTMP. dTMP + H2O <=> Thymidine + Orthophosphate (R01569, EC 3.1.3.5, 3.1.3.89). Catalysed by 5'-nucleotidase: L085_01565; 5'-nucleotidase: L085_22485; 5'/3'-nucleotidase: surE; 5'-deoxynucleotidase: L085_11580; 5'-nucleotidase / UDP-sugar diphosphatase: ushA.
* 7,8-Diaminononanoate <=> 8-Amino-7-(carboxyamino)nonanoate. 7,8-Diaminononanoate + CO2 <=> 8-Amino-7-(carboxyamino)nonanoate (R12933, EC 6.3.3.3). Catalysed by dethiobiotin synthetase: L085_17245, bioD.
* 3-Hydroxypimeloyl-CoA <=> 3-Oxopimeloyl-CoA. 3-Hydroxypimeloyl-CoA + NAD+ <=> 3-Oxopimeloyl-CoA + NADH + H+ (R05305, EC 1.1.1.35). Catalysed by 3-hydroxyacyl-CoA dehydrogenase / enoyl-CoA hydratase / 3-hydroxybutyryl-CoA epimerase: fadJ; 3-hydroxyacyl-CoA dehydrogenase / enoyl-CoA hydratase / 3-hydroxybutyryl-CoA epimerase / enoyl-CoA isomerase: fadB.
* 3-Oxopimeloyl-CoA <=> Glutaryl-CoA. 3-Oxopimeloyl-CoA + CoA <=> Glutaryl-CoA + Acetyl-CoA (R05586, EC 2.3.1.16). Catalysed by acetyl-CoA acyltransferase: fadA, fadI.
* Biotin <=> Biotinyl-5'-AMP. ATP + Biotin <=> Diphosphate + Biotinyl-5'-AMP (R01074, EC 6.3.4.15). Catalysed by BirA family transcriptional regulator, biotin operon repressor / biotin---[acetyl-CoA-carboxylase] ligase: L085_05725.
